One subsystem of Model Exported from COBRA Toolbox (yms-xjtu/gsmmv1), a genome-scale metabolic model of an organism or community that the file does not name: 40 reactions and 21 genes.

- Acetyl-CoA + ACP -> CoA + Acetyl-ACP in the cytosol. acetyl-CoA:[acyl-carrier-protein] S-acetyltransferase (EC 2.3.1.86), encoded by TX73_RS10420 or TX73_RS15895. Closed in the default model.
- H+ + Malonyl-acyl-carrierprotein- + Acetyl-ACP -> CO2 + Acetoacetyl-ACP + ACP in the cytosol. Acyl-[acyl-carrier-protein]:malonyl-[acyl-carrier-protein] C-acyltransferase (decarboxylating) (EC 2.3.1.179, 2.3.1.41), encoded by TX73_RS02215. Closed in the default model.
- NADPH + H+ + Acetoacetyl-ACP <-> NADP + (R)-3-Hydroxybutanoyl-[acyl-carrier protein] in the cytosol. (3R)-3-Hydroxybutanoyl-[acyl-carrier protein]:NADP+ oxidoreductase (EC 1.1.1.100), encoded by TX73_RS15900.
- (R)-3-Hydroxybutanoyl-[acyl-carrier protein] <-> H2O + But-2-enoyl-[acyl-carrier protein] in the cytosol. (3R)-3-Hydroxybutanoyl-[acyl-carrier-protein] hydro-lyase (EC 4.2.1.59), encoded by TX73_RS10415 or TX73_RS15090.
- NADH + H+ + But-2-enoyl-[acyl-carrier protein] -> NAD + Butyryl-ACP in the cytosol. trans-But-2-enoyl-[acyl-carrier-protein] reductase (EC 1.3.1.9), encoded by TX73_RS02220 or TX73_RS06160 or TX73_RS23730.
- H+ + Butyryl-ACP + Malonyl-acyl-carrierprotein- -> CO2 + 3-Oxohexanoyl-[acp] + ACP in the cytosol. butyryl-[acyl-carrier protein]:malonyl-[acyl-carrier-protein] C-acyltransferase (decarboxylating) (EC 2.3.1.41), encoded by TX73_RS02215.
- NADPH + H+ + 3-Oxohexanoyl-[acp] <-> NADP + D-3-Hydroxyhexanoyl-[acp] in the cytosol. (3R)-3-Hydroxyhexanoyl-[acyl-carrier-protein]:NADP+ oxidoreductase (EC 1.1.1.100), encoded by TX73_RS15900.
- D-3-Hydroxyhexanoyl-[acp] <-> H2O + (2E)-Hexenoyl-[acp] in the cytosol. (3R)-3-Hydroxyhexanoyl-[acyl-carrier-protein] hydro-lyase (EC 4.2.1.59), encoded by TX73_RS10415 or TX73_RS15090.
- NADH + H+ + (2E)-Hexenoyl-[acp] -> NAD + Hexanoyl-ACP in the cytosol. trans-Hex-2-enoyl-[acyl-carrier-protein] reductase (EC 1.3.1.9), encoded by TX73_RS02220 or TX73_RS06160 or TX73_RS23730.
- H+ + Hexanoyl-ACP + Malonyl-acyl-carrierprotein- -> CO2 + 3-oxooctanoyl-acp + ACP in the cytosol. hexanoyl-[acyl-carrier protein]:malonyl-[acyl-carrier-protein] C-acyltransferase (decarboxylating) (EC 2.3.1.41), encoded by TX73_RS02215.
- NADPH + H+ + 3-oxooctanoyl-acp <-> NADP + (R)-3-Hydroxyoctanoyl-[acyl-carrier protein] in the cytosol. (3R)-3-Hydroxyoctanoyl-[acyl-carrier-protein]:NADP+ oxidoreductase (EC 1.1.1.100), encoded by TX73_RS15900.
- (R)-3-Hydroxyoctanoyl-[acyl-carrier protein] <-> H2O + (2E)-Octenoyl-[acp] in the cytosol. (3R)-3-Hydroxyoctanoyl-[acyl-carrier-protein] hydro-lyase (EC 4.2.1.59), encoded by TX73_RS10415 or TX73_RS15090.
- NADH + H+ + (2E)-Octenoyl-[acp] -> NAD + Octanoyl-ACP in the cytosol. trans-Oct-2-enoyl-[acyl-carrier-protein] reductase (EC 1.3.1.9), encoded by TX73_RS06160 and TX73_RS23730 and TX73_RS02220.
- H+ + Octanoyl-ACP + Malonyl-acyl-carrierprotein- -> CO2 + 3-oxodecanoyl-acp + ACP in the cytosol. Octanoyl-[acyl-carrier protein]:malonyl-[acyl-carrier-protein] C-acyltransferase (decarboxylating) (EC 2.3.1.41), encoded by TX73_RS02215.
- NADPH + H+ + 3-oxodecanoyl-acp <-> NADP + (R)-3-Hydroxydecanoyl-[acyl-carrier protein] in the cytosol. (3R)-3-Hydroxydecanoyl-[acyl-carrier-protein]:NADP+ oxidoreductase (EC 1.1.1.100), encoded by TX73_RS15900.
- (R)-3-Hydroxydecanoyl-[acyl-carrier protein] <-> H2O + (2E)-Decenoyl-[acp] in the cytosol. (3R)-3-hydroxydecanoyl-[acyl-carrier-protein] hydro-lyase (EC 4.2.1.59), encoded by TX73_RS10415 or TX73_RS15090.
- NADH + H+ + (2E)-Decenoyl-[acp] -> NAD + Decanoyl-ACP in the cytosol. trans-Dec-2-enoyl-[acyl-carrier-protein] reductase (EC 1.3.1.9), encoded by TX73_RS02220 or TX73_RS06160 or TX73_RS23730.
- H+ + Decanoyl-ACP + Malonyl-acyl-carrierprotein- -> CO2 + 3-oxododecanoyl-acp + ACP in the cytosol. Decanoyl-[acyl-carrier protein]:malonyl-[acyl-carrier-protein] C-acyltransferase (decarboxylating) (EC 2.3.1.41), encoded by TX73_RS02215.
- NADPH + H+ + 3-oxododecanoyl-acp <-> NADP + D-3-Hydroxydodecanoyl-[acp] in the cytosol. (3R)-3-Hydroxydodecanoyl-[acyl-carrier-protein]:NADP+ oxidoreductase (EC 1.1.1.100), encoded by TX73_RS15900.
- D-3-Hydroxydodecanoyl-[acp] <-> H2O + (2E)-Dodecenoyl-[acp] in the cytosol. (3R)-3-Hydroxydodecanoyl-[acyl-carrier-protein] hydro-lyase (EC 4.2.1.59), encoded by TX73_RS10415 or TX73_RS15090.
- NADH + H+ + (2E)-Dodecenoyl-[acp] -> NAD + Dodecanoyl-ACP in the cytosol. trans-Dodec-2-enoyl-[acyl-carrier-protein] reductase (EC 1.3.1.9, 2.3.1.86), encoded by TX73_RS06160 and TX73_RS23730 and TX73_RS02220.
- H+ + Dodecanoyl-ACP + Malonyl-acyl-carrierprotein- -> CO2 + 3-oxotetradecanoyl-acp + ACP in the cytosol. dodecanoyl-[acyl-carrier-protein]:malonyl-[acyl-carrier-protein] C-acyltransferase (decarboxylating) (EC 2.3.1.41), encoded by TX73_RS02215.
- NADPH + H+ + 3-oxotetradecanoyl-acp <-> NADP + HMA in the cytosol. (3R)-3-Hydroxytetradecanoyl-[acyl-carrier-protein]:NADP+ oxidoreductase (EC 1.1.1.100), encoded by TX73_RS15900.
- HMA <-> H2O + (2E)-Tetradecenoyl-[acp] in the cytosol. (3R)-3-Hydroxytetradecanoyl-[acyl-carrier-protein] hydro-lyase (EC 4.2.1.59), encoded by TX73_RS10415 or TX73_RS15090.
- NADH + H+ + (2E)-Tetradecenoyl-[acp] -> NAD + Myristoyl-ACP in the cytosol. trans-Tetradec-2-enoyl-[acyl-carrier-protein] reductase (EC 1.3.1.9), encoded by TX73_RS02220 or TX73_RS06160 or TX73_RS23730.
- H+ + Myristoyl-ACP + Malonyl-acyl-carrierprotein- -> CO2 + 3-oxohexadecanoyl-acp + ACP in the cytosol. Tetradecanoyl-[acyl-carrier protein]:malonyl-[acyl-carrier-protein] C-acyltransferase (decarboxylating) (EC 2.3.1.179), encoded by TX73_RS10405 or TX73_010410 or TX73_015890.
- NADPH + H+ + 3-oxohexadecanoyl-acp <-> NADP + R-3-hydroxypalmitoyl-acyl-carrierprotein- in the cytosol. (3R)-3-Hydroxypalmitoyl-[acyl-carrier-protein]:NADP+ oxidoreductase (EC 1.1.1.100), encoded by TX73_RS15900.
- R-3-hydroxypalmitoyl-acyl-carrierprotein- <-> H2O + (2E)-Hexadecenoyl-[acp] in the cytosol. (3R)-3-Hydroxypalmitoyl-[acyl-carrier-protein] hydro-lyase (EC 4.2.1.59), encoded by TX73_RS10415 or TX73_RS15090.
- NADH + H+ + (2E)-Hexadecenoyl-[acp] -> NAD + hexadecanoyl-acp in the cytosol. trans-Hexadec-2-enoyl-[acyl-carrier-protein] reductase (EC 1.3.1.9), encoded by TX73_RS02220 or TX73_RS06160 or TX73_RS23730.
- H+ + hexadecanoyl-acp + Malonyl-acyl-carrierprotein- -> CO2 + ACP + 3-Oxostearoyl-[acp] in the cytosol. Hexadecanoyl-[acyl-carrier protein]:malonyl-[acyl-carrier protein] C-acyltransferase (decarboxylating) (EC 2.3.1.179), encoded by TX73_RS10405 or TX73_010410 or TX73_015890.
- Malonyl-CoA + ACP <-> CoA + Malonyl-acyl-carrierprotein- in the cytosol. Malonyl-CoA:[acyl-carrier-protein] S-malonyltransferase (EC 2.3.1.39), encoded by TX73_RS15905.
- Acetyl-CoA + H+ + Malonyl-acyl-carrierprotein- -> CoA + CO2 + Acetoacetyl-ACP in the cytosol. acetyl-CoA:malonyl-[acyl-carrier protein] C-acetyltransferase (decarboxylating) (EC 2.3.1.180), encoded by TX73_RS14200 or TX73_RS06660.
- 3 NADH + 3 NADPH + 9 H+ + 3 Malonyl-acyl-carrierprotein- + cis-3-Decenoyl-[acyl-carrier protein] -> 3 H2O + 3 NAD + 3 NADP + 3 CO2 + 3 ACP + Hexadecenoyl-ACP in the cytosol. UFA front-elongation lumped reaction (C10 to C16:1) (EC 2.3.1.41, 1.1.1.100, 4.2.1.59, 1.3.1.9), encoded by TX73_RS02215 and TX73_RS15900 and (TX73_RS10415 or TX73_RS15090) and (TX73_RS02220 or TX73_RS06160 or TX73_RS23730).
- NADH + NADPH + 3 H+ + Malonyl-acyl-carrierprotein- + Hexadecenoyl-ACP -> H2O + NAD + NADP + CO2 + ACP + Octadecenoyl-ACP in the cytosol. UFA terminal-elongation lumped reaction (C16:1 to C18:1) (EC 2.3.1.179), encoded by TX73_RS10405 or TX73_RS15890.
- NADPH + H+ + 3-Oxostearoyl-[acp] <-> NADP + 3-Hydroxystearoyl-[acp] in the cytosol. 3-Oxooctadecanoyl-[acyl-carrier-protein] reductase (EC 1.1.1.100), encoded by TX73_RS15900.
- 3-Hydroxystearoyl-[acp] <-> H2O + (2E)-Octadecenoyl-[acp] in the cytosol. (3R)-3-Hydroxyoctadecanoyl-[acyl-carrier-protein] hydro-lyase (EC 4.2.1.59), encoded by TX73_RS10415 or TX73_RS15090.
- NADH + H+ + (2E)-Octadecenoyl-[acp] <-> NAD + Stearoyl-[acyl-carrier protein] in the cytosol. trans-octadec-2-enoyl-[acyl-carrier-protein] reductase (EC 1.3.1.9), encoded by TX73_RS02220 or TX73_RS06160 or TX73_RS23730.
- (2E)-Decenoyl-[acp] <-> cis-3-Decenoyl-[acyl-carrier protein] in the cytosol. decenoyl-[acyl-carrier-protein] delta2-trans-delta3-cis-isomerase_DA (EC 5.3.3.14), encoded by TX73_RS02210.
- ATP + H2CO3 + Holo-[carboxylase] -> ADP + Phosphate + H+ + Carboxybiotin-carboxyl-carrier protein in the cytosol. biotin-carboxyl-carrier-protein:carbon-dioxide ligase (ADP-forming) (EC 6.3.4.14), encoded by TX73_RS12595 and TX73_RS12600.
- Acetyl-CoA + Carboxybiotin-carboxyl-carrier protein -> Malonyl-CoA + Holo-[carboxylase] in the cytosol. Acetyl-CoA:carbon-dioxide ligase (ADP-forming) (EC 6.4.1.2), encoded by TX73_RS02635 and TX73_RS00370.

Subsystem: Fatty acid biosynthesis